Carnitine shuttle (mitochondrial) in Homo sapiens
Subsystem of blankName (saracardoso/Metabolic_Models), a genome-scale metabolic model of Homo sapiens. It holds 112 reactions and 8 genes.

reaction | equation | compartment | EC | gene rule | PMID
MAR00161 | CoA + O-butanoylcarnitine -> butyryl-CoA + L-carnitine | mitochondria | 2.3.1.7 | CRAT or CPT2 | 12133002, 4475632, 5810070 Closed in the default model.
MAR00162 | L-carnitine [mitochondria] + L-octanoylcarnitine [cytosol] -> L-carnitine [cytosol] + L-octanoylcarnitine [mitochondria] | several | - | SLC25A20 | 14598172, 18406340, 6361812, 8132483, 1735445, 1988962, 2351134, 2355017, 7892212 Closed in the default model.
MAR00160 | L-carnitine [cytosol] + O-butanoylcarnitine [mitochondria] -> L-carnitine [mitochondria] + O-butanoylcarnitine [cytosol] | several | - | SLC25A20 | 14598172, 18406340, 6361812, 8132483, 1735445, 1988962, 2351134, 2355017, 7892212 Closed in the default model.
MAR02592 | L-carnitine [mitochondria] + O-acetylcarnitine [cytosol] -> L-carnitine [cytosol] + O-acetylcarnitine [mitochondria] | several | - | SLC25A20 or SLC25A29 | 14598172, 18406340, 6361812, 8132483, 1735445, 1988962, 2351134, 2355017, 7892212 Closed in the default model.
MAR02596 | L-carnitine [cytosol] + O-propanoylcarnitine [mitochondria] <-> L-carnitine [mitochondria] + O-propanoylcarnitine [cytosol] | several | - | SLC25A20 or SLC25A29 | 14598172, 18406340, 6361812, 8132483, 1735445, 1988962, 2351134, 2355017, 7892212
MAR02593 | CoA + O-acetylcarnitine <-> acetyl-CoA + L-carnitine | mitochondria | 2.3.1.7 | CRAT or CPT2 | 14598172, 2351134, 6361812, 8132483
MAR02598 | CoA + O-propanoylcarnitine <-> L-carnitine + propanoyl-CoA | mitochondria | 2.3.1.7 | CRAT or CPT2 | 12133002, 4475632, 5810070
MAR02600 | L-carnitine [mitochondria] + malonyl-carnitin [cytosol] -> L-carnitine [cytosol] + malonyl-carnitin [mitochondria] | several | - | SLC22A9 or SLC22A1 or SLC25A20 or SLC25A29 or SLC22A4 | 14598172, 18406340, 6361812, 8132483, 1735445, 1988962, 2351134, 2355017, 7892212 Closed in the default model.
MAR02603 | dodecanoylcarnitine [mitochondria] + L-carnitine [cytosol] <-> dodecanoylcarnitine [cytosol] + L-carnitine [mitochondria] | several | - | SLC22A9 or SLC22A1 or SLC25A20 or SLC25A29 or SLC22A4 | -
MAR02604 | CoA + dodecanoylcarnitine <-> lauroyl-CoA + L-carnitine | mitochondria | 2.3.1.7 | CRAT or CPT2 | -
MAR02613 | (9E)-tetradecenoyl-CoA + L-carnitine -> CoA + tetradecenoylcarnitine(5) | mitochondria | 2.3.1.7 | CRAT or CPT2 | - Closed in the default model.
MAR02612 | L-carnitine [cytosol] + tetradecenoylcarnitine(5) [mitochondria] -> L-carnitine [mitochondria] + tetradecenoylcarnitine(5) [cytosol] | several | - | SLC22A9 or SLC22A1 or SLC25A20 or SLC25A29 or SLC22A4 | - Closed in the default model.
MAR02618 | (7Z)-tetradecenoyl-CoA + L-carnitine -> CoA + tetradecenoylcarnitine(7) | mitochondria | 2.3.1.7 | CRAT or CPT2 | - Closed in the default model.
MAR02616 | L-carnitine [cytosol] + tetradecenoylcarnitine(7) [mitochondria] -> L-carnitine [mitochondria] + tetradecenoylcarnitine(7) [cytosol] | several | - | SLC22A9 or SLC22A1 or SLC25A20 or SLC25A29 or SLC22A4 | - Closed in the default model.
MAR02622 | 5-tetradecenoyl-CoA + L-carnitine -> CoA + tetradecenoylcarnitine(9) | mitochondria | 2.3.1.7 | CRAT or CPT2 | - Closed in the default model.
MAR02621 | L-carnitine [cytosol] + tetradecenoylcarnitine(9) [mitochondria] -> L-carnitine [mitochondria] + tetradecenoylcarnitine(9) [cytosol] | several | - | SLC22A9 or SLC22A1 or SLC25A20 or SLC25A29 or SLC22A4 | - Closed in the default model.
MAR02635 | 7-hexadecenoyl-CoA + L-carnitine -> CoA + hexadecenoylcarnitine(9) | mitochondria | 2.3.1.7 | CRAT or CPT2 | - Closed in the default model.
MAR02634 | hexadecenoylcarnitine(9) [mitochondria] + L-carnitine [cytosol] -> hexadecenoylcarnitine(9) [cytosol] + L-carnitine [mitochondria] | several | - | SLC22A9 or SLC22A1 or SLC25A20 or SLC25A29 or SLC22A4 | - Closed in the default model.
MAR02646 | CoA + heptadecanoylcarnitine <-> heptadecanoyl-CoA + L-carnitine | mitochondria | 2.3.1.7 | CRAT or CPT2 | -
MAR02650 | (10Z)-heptadecenoyl-CoA + L-carnitine -> CoA + heptadecenoylcarnitine(7) | mitochondria | 2.3.1.7 | CRAT or CPT2 | - Closed in the default model.
MAR02649 | heptadecenoylcarnitine(7) [mitochondria] + L-carnitine [cytosol] -> heptadecenoylcarnitine(7) [cytosol] + L-carnitine [mitochondria] | several | - | SLC22A9 or SLC22A1 or SLC25A20 or SLC25A29 or SLC22A4 | - Closed in the default model.
MAR02653 | 9-heptadecenoyl-CoA + L-carnitine -> CoA + heptadecenoylcarnitine(8) | mitochondria | 2.3.1.7 | CRAT or CPT2 | - Closed in the default model.
MAR02652 | heptadecenoylcarnitine(8) [mitochondria] + L-carnitine [cytosol] -> heptadecenoylcarnitine(8) [cytosol] + L-carnitine [mitochondria] | several | - | SLC22A9 or SLC22A1 or SLC25A20 or SLC25A29 or SLC22A4 | - Closed in the default model.
MAR02659 | (13Z)-octadecenoyl-CoA + L-carnitine -> CoA + octadecenoylcarnitine(5) | mitochondria | 2.3.1.7 | CRAT or CPT2 | - Closed in the default model.
MAR02658 | L-carnitine [cytosol] + octadecenoylcarnitine(5) [mitochondria] -> L-carnitine [mitochondria] + octadecenoylcarnitine(5) [cytosol] | several | - | SLC22A9 or SLC22A1 or SLC25A20 or SLC25A29 or SLC22A4 | - Closed in the default model.
MAR02667 | (9E)-octadecenoylcarnitine [cytosol] + L-carnitine [mitochondria] -> (9E)-octadecenoylcarnitine [mitochondria] + L-carnitine [cytosol] | several | - | SLC22A9 or SLC22A1 or SLC25A20 or SLC25A29 or SLC22A4 | - Closed in the default model.
MAR02606 | L-carnitine [cytosol] + tridecanoylcarnitine [mitochondria] -> L-carnitine [mitochondria] + tridecanoylcarnitine [cytosol] | several | - | SLC22A9 or SLC22A1 or SLC25A20 or SLC25A29 or SLC22A4 | - Closed in the default model.
MAR02668 | (9E)-octadecenoyl-CoA + L-carnitine -> (9E)-octadecenoylcarnitine + CoA | mitochondria | 2.3.1.7 | CRAT or CPT2 | - Closed in the default model.
MAR02671 | (7Z)-octadecenoyl-CoA + L-carnitine -> CoA + octadecenoylcarnitine(11) | mitochondria | 2.3.1.7 | CRAT or CPT2 | - Closed in the default model.
MAR02670 | L-carnitine [cytosol] + octadecenoylcarnitine(11) [mitochondria] -> L-carnitine [mitochondria] + octadecenoylcarnitine(11) [cytosol] | several | - | SLC22A9 or SLC22A1 or SLC25A20 or SLC25A29 or SLC22A4 | - Closed in the default model.
MAR02673 | (6Z,9Z)-octadecadienoylcarnitine [cytosol] + L-carnitine [mitochondria] -> (6Z,9Z)-octadecadienoylcarnitine [mitochondria] + L-carnitine [cytosol] | several | - | SLC22A9 or SLC22A1 or SLC25A20 or SLC25A29 or SLC22A4 | - Closed in the default model.
MAR02674 | (6Z,9Z)-octadecadienoyl-CoA + L-carnitine <-> (6Z,9Z)-octadecadienoylcarnitine + CoA | mitochondria | 2.3.1.7 | CRAT or CPT2 | -
MAR02609 | L-carnitine [cytosol] + tetradecanoylcarnitine [mitochondria] -> L-carnitine [mitochondria] + tetradecanoylcarnitine [cytosol] | several | - | SLC22A9 or SLC22A1 or SLC25A20 or SLC25A29 or SLC22A4 | - Closed in the default model.
MAR02682 | eicosenoylcarnitine(7) [mitochondria] + L-carnitine [cytosol] <-> eicosenoylcarnitine(7) [cytosol] + L-carnitine [mitochondria] | several | - | SLC22A9 or SLC22A1 or SLC25A20 or SLC25A29 or SLC22A4 | -
MAR02683 | (13Z)-eicosenoyl-CoA + L-carnitine <-> CoA + eicosenoylcarnitine(7) | mitochondria | 2.3.1.7 | CRAT or CPT2 | -
MAR02686 | (11Z)-eicosenoyl-CoA + L-carnitine -> CoA + eicosenoylcarnitine(9) | mitochondria | 2.3.1.7 | CRAT or CPT2 | - Closed in the default model.
MAR02685 | eicosenoylcarnitine(9) [mitochondria] + L-carnitine [cytosol] -> eicosenoylcarnitine(9) [cytosol] + L-carnitine [mitochondria] | several | - | SLC22A9 or SLC22A1 or SLC25A20 or SLC25A29 or SLC22A4 | - Closed in the default model.
MAR02689 | 9-eicosenoyl-CoA + L-carnitine -> CoA + eicosenoylcarnitine(11) | mitochondria | 2.3.1.7 | CRAT or CPT2 | - Closed in the default model.
MAR02688 | eicosenoylcarnitine(11) [mitochondria] + L-carnitine [cytosol] -> eicosenoylcarnitine(11) [cytosol] + L-carnitine [mitochondria] | several | - | SLC22A9 or SLC22A1 or SLC25A20 or SLC25A29 or SLC22A4 | - Closed in the default model.
MAR02691 | (8Z,11Z)-eicosadienoylcarnitine [cytosol] + L-carnitine [mitochondria] -> (8Z,11Z)-eicosadienoylcarnitine [mitochondria] + L-carnitine [cytosol] | several | - | SLC22A9 or SLC22A1 or SLC25A20 or SLC25A29 or SLC22A4 | - Closed in the default model.
MAR02624 | L-carnitine [cytosol] + pentadecanoylcarnitine [mitochondria] -> L-carnitine [mitochondria] + pentadecanoylcarnitine [cytosol] | several | - | SLC22A9 or SLC22A1 or SLC25A20 or SLC25A29 or SLC22A4 | - Closed in the default model.
MAR02692 | (8Z,11Z)-eicosadienoyl-CoA + L-carnitine -> (8Z,11Z)-eicosadienoylcarnitine + CoA | mitochondria | 2.3.1.7 | CRAT or CPT2 | - Closed in the default model.
MAR02695 | (5Z,8Z,11Z)-eicosatrienoylcarnitine [cytosol] + L-carnitine [mitochondria] -> (5Z,8Z,11Z)-eicosatrienoylcarnitine [mitochondria] + L-carnitine [cytosol] | several | - | SLC22A9 or SLC22A1 or SLC25A20 or SLC25A29 or SLC22A4 | - Closed in the default model.
MAR02629 | L-carnitine [cytosol] + L-palmitoylcarnitine [mitochondria] -> L-carnitine [mitochondria] + L-palmitoylcarnitine [cytosol] | several | - | SLC22A9 or SLC22A1 or SLC25A20 or SLC25A29 or SLC22A4 | 14598172, 18406340, 6361812, 8132483, 1735445, 1988962, 2351134, 2355017, 7892212, 9399886 Closed in the default model.
MAR02697 | (5Z,8Z,11Z)-eicosatrienoyl-CoA + L-carnitine -> (5Z,8Z,11Z)-eicosatrienoylcarnitine + CoA | mitochondria | 2.3.1.7 | CRAT or CPT2 | - Closed in the default model.
MAR02700 | heneicosanoylcarnitine [mitochondria] + L-carnitine [cytosol] <-> heneicosanoylcarnitine [cytosol] + L-carnitine [mitochondria] | several | - | SLC22A9 or SLC22A1 or SLC25A20 or SLC25A29 or SLC22A4 | -
MAR02701 | CoA + heneicosanoylcarnitine <-> heneicosanoyl-CoA + L-carnitine | mitochondria | 2.3.1.7 | CRAT or CPT2 | -
MAR02703 | docosanoylcarnitine [mitochondria] + L-carnitine [cytosol] <-> docosanoylcarnitine [cytosol] + L-carnitine [mitochondria] | several | - | SLC22A9 or SLC22A1 or SLC25A20 or SLC25A29 or SLC22A4 | -
MAR02704 | CoA + docosanoylcarnitine <-> docosanoyl-CoA + L-carnitine | mitochondria | 2.3.1.7 | CRAT or CPT2 | -
MAR02706 | docosenoylcarnitine [mitochondria] + L-carnitine [cytosol] <-> docosenoylcarnitine [cytosol] + L-carnitine [mitochondria] | several | - | SLC22A9 or SLC22A1 or SLC25A20 or SLC25A29 or SLC22A4 | -
MAR02707 | (13Z)-docosenoyl-CoA + L-carnitine <-> CoA + docosenoylcarnitine | mitochondria | 2.3.1.7 | CRAT or CPT2 | -
MAR02710 | (11Z)-docosenoyl-CoA + L-carnitine -> CoA + docosenoylcarnitine(11) | mitochondria | 2.3.1.7 | CRAT or CPT2 | - Closed in the default model.
MAR02709 | docosenoylcarnitine(11) [mitochondria] + L-carnitine [cytosol] -> docosenoylcarnitine(11) [cytosol] + L-carnitine [mitochondria] | several | - | SLC22A9 or SLC22A1 or SLC25A20 or SLC25A29 or SLC22A4 | - Closed in the default model.
MAR02715 | (6Z,9Z,12Z,15Z)-octadecatetraenoylcarnitine [cytosol] + L-carnitine [mitochondria] -> (6Z,9Z,12Z,15Z)-octadecatetraenoylcarnitine [mitochondria] + L-carnitine [cytosol] | several | - | SLC22A9 or SLC22A1 or SLC25A20 or SLC25A29 or SLC22A4 | - Closed in the default model.
MAR02716 | (6Z,9Z,12Z,15Z)-octadecatetraenoyl-CoA + L-carnitine <-> (6Z,9Z,12Z,15Z)-octadecatetraenoylcarnitine + CoA | mitochondria | 2.3.1.7 | CRAT or CPT2 | -
MAR02638 | L-carnitine [cytosol] + palmitoleoyl-carnitine [mitochondria] -> L-carnitine [mitochondria] + palmitoleoyl-carnitine [cytosol] | several | - | SLC22A9 or SLC22A1 or SLC25A20 or SLC25A29 or SLC22A4 | 14598172, 18406340, 6361812, 8132483, 1735445, 1988962, 2351134, 2355017, 7892212 Closed in the default model.
MAR02718 | (8Z,11Z,14Z,17Z)-eicosatetraenoylcarnitine [cytosol] + L-carnitine [mitochondria] -> (8Z,11Z,14Z,17Z)-eicosatetraenoylcarnitine [mitochondria] + L-carnitine [cytosol] | several | - | SLC22A9 or SLC22A1 or SLC25A20 or SLC25A29 or SLC22A4 | - Closed in the default model.
MAR02644 | heptadecanoylcarnitine [mitochondria] + L-carnitine [cytosol] -> heptadecanoylcarnitine [cytosol] + L-carnitine [mitochondria] | several | - | SLC22A9 or SLC22A1 or SLC25A20 or SLC25A29 or SLC22A4 | - Closed in the default model.
MAR02719 | (8Z,11Z,14Z,17Z)-eicosatetraenoyl-CoA + L-carnitine -> (8Z,11Z,14Z,17Z)-eicosatetraenoylcarnitine + CoA | mitochondria | 2.3.1.7 | CRAT or CPT2 | - Closed in the default model.
MAR02722 | (5Z,8Z,11Z,14Z,17Z)-eicosapentaenoylcarnitine [cytosol] + L-carnitine [mitochondria] -> (5Z,8Z,11Z,14Z,17Z)-eicosapentaenoylcarnitine [mitochondria] + L-carnitine [cytosol] | several | - | SLC22A9 or SLC22A1 or SLC25A20 or SLC25A29 or SLC22A4 | - Closed in the default model.
MAR02655 | L-carnitine [cytosol] + stearoylcarnitine [mitochondria] -> L-carnitine [mitochondria] + stearoylcarnitine [cytosol] | several | - | SLC22A9 or SLC22A1 or SLC25A20 or SLC25A29 or SLC22A4 | - Closed in the default model.
MAR02724 | (5Z,8Z,11Z,14Z,17Z)-eicosapentaenoyl-CoA + L-carnitine -> (5Z,8Z,11Z,14Z,17Z)-eicosapentaenoylcarnitine + CoA | mitochondria | 2.3.1.7 | CRAT or CPT2 | - Closed in the default model.
MAR02727 | (7Z,10Z,13Z,16Z,19Z)-docosapentaenoylcarnitine [cytosol] + L-carnitine [mitochondria] -> (7Z,10Z,13Z,16Z,19Z)-docosapentaenoylcarnitine [mitochondria] + L-carnitine [cytosol] | several | - | SLC22A9 or SLC22A1 or SLC25A20 or SLC25A29 or SLC22A4 | - Closed in the default model.
MAR02661 | L-carnitine [cytosol] + octadecenoylcarnitine(7) [mitochondria] -> L-carnitine [mitochondria] + octadecenoylcarnitine(7) [cytosol] | several | - | SLC22A9 or SLC22A1 or SLC25A20 or SLC25A29 or SLC22A4 | - Closed in the default model.
MAR02729 | (7Z,10Z,13Z,16Z,19Z)-docosapentaenoyl-CoA + L-carnitine -> (7Z,10Z,13Z,16Z,19Z)-docosapentaenoylcarnitine + CoA | mitochondria | 2.3.1.7 | CRAT or CPT2 | - Closed in the default model.
MAR02732 | (4Z,7Z,10Z,13Z,16Z,19Z)-docosahexaenoyl-CoA + L-carnitine <-> CoA + docosahexaenoylcarnitine | mitochondria | 2.3.1.7 | CRAT or CPT2 | -
MAR02731 | docosahexaenoylcarnitine [mitochondria] + L-carnitine [cytosol] -> docosahexaenoylcarnitine [cytosol] + L-carnitine [mitochondria] | several | - | SLC22A9 or SLC22A1 or SLC25A20 or SLC25A29 or SLC22A4 | - Closed in the default model.
MAR02734 | (11Z,14Z,17Z)-eicosatrienoylcarnitine [cytosol] + L-carnitine [mitochondria] -> (11Z,14Z,17Z)-eicosatrienoylcarnitine [mitochondria] + L-carnitine [cytosol] | several | - | SLC22A9 or SLC22A1 or SLC25A20 or SLC25A29 or SLC22A4 | - Closed in the default model.
MAR02664 | L-carnitine [cytosol] + L-oleoylcarnitine [mitochondria] -> L-carnitine [mitochondria] + L-oleoylcarnitine [cytosol] | several | - | SLC22A9 or SLC22A1 or SLC25A20 or SLC25A29 or SLC22A4 | 14598172, 18406340, 6361812, 8132483, 1735445, 1988962, 2351134, 2355017, 7892212 Closed in the default model.
MAR02735 | (11Z,14Z,17Z)-eicosatrienoyl-CoA + L-carnitine -> (11Z,14Z,17Z)-eicosatrienoylcarnitine + CoA | mitochondria | 2.3.1.7 | CRAT or CPT2 | - Closed in the default model.
MAR02737 | 13,16,19-docosatrienoylcarnitine [cytosol] + L-carnitine [mitochondria] -> 13,16,19-docosatrienoylcarnitine [mitochondria] + L-carnitine [cytosol] | several | - | SLC22A9 or SLC22A1 or SLC25A20 or SLC25A29 or SLC22A4 | - Closed in the default model.
MAR02676 | L-carnitine [cytosol] + nonadecanoylcarnitine [mitochondria] -> L-carnitine [mitochondria] + nonadecanoylcarnitine [cytosol] | several | - | SLC22A9 or SLC22A1 or SLC25A20 or SLC25A29 or SLC22A4 | - Closed in the default model.
MAR02738 | 13,16,19-docosatrienoyl-CoA + L-carnitine -> 13,16,19-docosatrienoylcarnitine + CoA | mitochondria | 2.3.1.7 | CRAT or CPT2 | - Closed in the default model.
MAR02740 | 10,13,16,19-docosatetraenoylcarnitine [cytosol] + L-carnitine [mitochondria] -> 10,13,16,19-docosatetraenoylcarnitine [mitochondria] + L-carnitine [cytosol] | several | - | SLC22A9 or SLC22A1 or SLC25A20 or SLC25A29 or SLC22A4 | - Closed in the default model.
MAR02679 | eicosanoylcarnitine [mitochondria] + L-carnitine [cytosol] -> eicosanoylcarnitine [cytosol] + L-carnitine [mitochondria] | several | - | SLC22A9 or SLC22A1 or SLC25A20 or SLC25A29 or SLC22A4 | - Closed in the default model.
MAR02741 | 10,13,16,19-docosatetraenoyl-CoA + L-carnitine -> 10,13,16,19-docosatetraenoylcarnitine + CoA | mitochondria | 2.3.1.7 | CRAT or CPT2 | - Closed in the default model.
MAR02750 | CoA + gamma-linolenoylcarnitine <-> gamma-linolenoyl-CoA + L-carnitine | mitochondria | 2.3.1.7 | CRAT or CPT2 | -
MAR02761 | (7Z,10Z,13Z,16Z)-docosatetraenoyl-CoA + L-carnitine -> CoA + ocosatetraenoylcarnitine | mitochondria | 2.3.1.7 | CRAT or CPT2 | - Closed in the default model.
MAR02760 | L-carnitine [cytosol] + ocosatetraenoylcarnitine [mitochondria] -> L-carnitine [mitochondria] + ocosatetraenoylcarnitine [cytosol] | several | - | SLC22A9 or SLC22A1 or SLC25A20 or SLC25A29 or SLC22A4 | - Closed in the default model.
MAR02764 | (4Z,7Z,10Z,13Z,16Z)-docosapentaenoylcarnitine [cytosol] + L-carnitine [mitochondria] -> (4Z,7Z,10Z,13Z,16Z)-docosapentaenoylcarnitine [mitochondria] + L-carnitine [cytosol] | several | - | SLC22A9 or SLC22A1 or SLC25A20 or SLC25A29 or SLC22A4 | - Closed in the default model.
MAR02766 | (4Z,7Z,10Z,13Z,16Z)-docosapentaenoyl-CoA + L-carnitine <-> (4Z,7Z,10Z,13Z,16Z)-docosapentaenoylcarnitine + CoA | mitochondria | 2.3.1.7 | CRAT or CPT2 | -
MAR02712 | L-carnitine [cytosol] + octadecatrienoylcarnitine [mitochondria] -> L-carnitine [mitochondria] + octadecatrienoylcarnitine [cytosol] | several | - | SLC22A9 or SLC22A1 or SLC25A20 or SLC25A29 or SLC22A4 | - Closed in the default model.
MAR02770 | (11Z,14Z)-eicosadienoyl-CoA + L-carnitine -> CoA + eicosadienoylcarnitine | mitochondria | 2.3.1.7 | CRAT or CPT2 | - Closed in the default model.
MAR02769 | eicosadienoylcarnitine [mitochondria] + L-carnitine [cytosol] -> eicosadienoylcarnitine [cytosol] + L-carnitine [mitochondria] | several | - | SLC22A9 or SLC22A1 or SLC25A20 or SLC25A29 or SLC22A4 | - Closed in the default model.
MAR02772 | (13Z,16Z)-docosadienoylcarnitine [cytosol] + L-carnitine [mitochondria] -> (13Z,16Z)-docosadienoylcarnitine [mitochondria] + L-carnitine [cytosol] | several | - | SLC22A9 or SLC22A1 or SLC25A20 or SLC25A29 or SLC22A4 | - Closed in the default model.
MAR02744 | L-carnitine [cytosol] + linoleic-carnitine [mitochondria] -> L-carnitine [mitochondria] + linoleic-carnitine [cytosol] | several | - | SLC22A9 or SLC22A1 or SLC25A20 or SLC25A29 or SLC22A4 | - Closed in the default model.
MAR02773 | (13Z,16Z)-docosadienoyl-CoA + L-carnitine -> (13Z,16Z)-docosadienoylcarnitine + CoA + H+ | mitochondria | 2.3.1.7 | CRAT or CPT2 | - Closed in the default model.
MAR02775 | 10,13,16-docosatrienoylcarnitine [cytosol] + L-carnitine [mitochondria] -> 10,13,16-docosatrienoylcarnitine [mitochondria] + L-carnitine [cytosol] | several | - | SLC22A9 or SLC22A1 or SLC25A20 or SLC25A29 or SLC22A4 | - Closed in the default model.
MAR02748 | gamma-linolenoylcarnitine [mitochondria] + L-carnitine [cytosol] -> gamma-linolenoylcarnitine [cytosol] + L-carnitine [mitochondria] | several | - | SLC22A9 or SLC22A1 or SLC25A20 or SLC25A29 or SLC22A4 | - Closed in the default model.
MAR02776 | 10,13,16-docosatrienoyl-CoA + L-carnitine -> 10,13,16-docosatrienoylcarnitine + CoA | mitochondria | 2.3.1.7 | CRAT or CPT2 | - Closed in the default model.
MAR03519 | 4(R),8-dimethyl-nonanoyl-CoA + L-carnitine <-> 4,8-dimethylnonanoylcarnitine + CoA | mitochondria | - | - | -
MAR03520 | 4,8-dimethylnonanoylcarnitine [cytosol] + L-carnitine [mitochondria] -> 4,8-dimethylnonanoylcarnitine [mitochondria] + L-carnitine [cytosol] | several | - | - | - Closed in the default model.
MAR02753 | eicosatrienoylcarnitine [mitochondria] + L-carnitine [cytosol] -> eicosatrienoylcarnitine [cytosol] + L-carnitine [mitochondria] | several | - | SLC22A9 or SLC22A1 or SLC25A20 or SLC25A29 or SLC22A4 | - Closed in the default model.
MAR08417 | 2(S),6-dimethyl-heptanoyl-CoA + L-carnitine <-> 2,6-dimethylheptanoyl-carnitine + CoA | mitochondria | - | - | -
MAR08418 | 2,6-dimethylheptanoyl-carnitine [cytosol] + L-carnitine [mitochondria] <-> 2,6-dimethylheptanoyl-carnitine [mitochondria] + L-carnitine [cytosol] | several | - | - | -
MAR02757 | arachidonyl-carnitine [mitochondria] + L-carnitine [cytosol] -> arachidonyl-carnitine [cytosol] + L-carnitine [mitochondria] | several | - | SLC22A9 or SLC22A1 or SLC25A20 or SLC25A29 or SLC22A4 | - Closed in the default model.
MAR02601 | CoA + malonyl-carnitin -> L-carnitine + malonyl-CoA | mitochondria | 2.3.1.7 | CRAT or CPT2 | 1735445, 1988962, 2355017, 6361812, 7892212 Closed in the default model.
MAR00163 | CoA + L-octanoylcarnitine -> L-carnitine + octanoyl-CoA | mitochondria | 2.3.1.137 | CROT | 1735445, 1988962, 2355017, 6361812, 7892212 Closed in the default model.
MAR02607 | CoA + tridecanoylcarnitine -> L-carnitine + tridecanoyl-CoA | mitochondria | 2.3.1.7 | CRAT or CPT2 | - Closed in the default model.
MAR02610 | CoA + tetradecanoylcarnitine -> L-carnitine + myristoyl-CoA | mitochondria | 2.3.1.7 | CRAT or CPT2 | - Closed in the default model.
MAR02625 | CoA + pentadecanoylcarnitine -> L-carnitine + pentadecanoyl-CoA | mitochondria | 2.3.1.7 | CRAT or CPT2 | - Closed in the default model.
MAR02630 | CoA + L-palmitoylcarnitine -> L-carnitine + palmitoyl-CoA | mitochondria | 2.3.1.7 | CRAT or CPT2 | 1735445, 1988962, 2355017, 6361812, 7892212, 7711730 Closed in the default model.
MAR02640 | CoA + palmitoleoyl-carnitine -> L-carnitine + palmitoleoyl-CoA | mitochondria | 2.3.1.7 | CRAT or CPT2 | 1735445, 1988962, 2355017, 6361812, 7892212 Closed in the default model.
MAR02656 | CoA + stearoylcarnitine -> L-carnitine + stearoyl-CoA | mitochondria | 2.3.1.7 | CRAT or CPT2 | - Closed in the default model.
MAR02662 | CoA + octadecenoylcarnitine(7) -> cis-vaccenoyl-CoA + L-carnitine | mitochondria | 2.3.1.7 | CRAT or CPT2 | - Closed in the default model.
MAR02665 | CoA + L-oleoylcarnitine -> L-carnitine + oleoyl-CoA | mitochondria | 2.3.1.7 | CRAT or CPT2 | 1735445, 1988962, 2355017, 6361812, 7892212 Closed in the default model.
MAR02677 | CoA + nonadecanoylcarnitine -> L-carnitine + nonadecanoyl-CoA | mitochondria | 2.3.1.7 | CRAT or CPT2 | - Closed in the default model.
MAR02680 | CoA + eicosanoylcarnitine -> eicosanoyl-CoA + L-carnitine | mitochondria | 2.3.1.7 | CRAT or CPT2 | - Closed in the default model.
MAR02713 | CoA + octadecatrienoylcarnitine -> L-carnitine + linolenoyl-CoA | mitochondria | 2.3.1.7 | CRAT or CPT2 | - Closed in the default model.
MAR02745 | CoA + linoleic-carnitine -> L-carnitine + linoleoyl-CoA | mitochondria | 2.3.1.7 | CRAT or CPT2 | -
MAR02754 | CoA + eicosatrienoylcarnitine -> dihomo-gamma-linolenoyl-CoA + L-carnitine | mitochondria | 2.3.1.7 | CRAT or CPT2 | - Closed in the default model.
MAR02758 | arachidonyl-carnitine + CoA -> arachidonyl-CoA + L-carnitine | mitochondria | 2.3.1.7 | CRAT or CPT2 | - Closed in the default model.

Genes: SLC25A20, CRAT, CPT2, CROT, SLC25A29, SLC22A9, SLC22A1, SLC22A4